One subsystem of Lu2019 - Genome scale metabolic model for Saccharomyces cerevisiae - yeastGEM8.5.0 (BioModels BIOMD0000001063), a genome-scale metabolic model of Saccharomyces cerevisiae: 1 reaction and 1 gene.
The model assigns no subsystems; reactions are grouped by the KEGG pathway of their KEGG reaction, so a group may be only a fragment of its pathway.

- H2O + 4-nitrophenyl phosphate ⇌ H+ + phosphate + 4-nitrophenol in the cytoplasm. 4-nitrophenyl phosphate phosphohydrolase (EC 3.1.3.41), encoded by PHO13. added after new annotation (PR #142)

Subsystem: Aminobenzoate degradation